1262878.0 (lanl/friendlyNets), a genome-scale metabolic model of Eubacterium sp. CAG:115: subsystems with one or two reactions
The model file names no subsystems; reactions are grouped by the subsystem or pathway that their identifiers have in BiGG, VMH, KEGG or MetaCyc, so a group may be only a fragment of its pathway.

Lysine degradation
1. L-lysine carboxy-lyase (cadaverine-forming), EC 4.1.1.18
   L-Lysine + H+ -> CO2 + Cadaverine  (cytosol)
   Genes: CCY72278.1
2. 6-Amino-2-oxohexanoate cyclation
   2-Oxo-6-aminocaproate -> delta1-Piperideine-2-carboxylate + H2O + H+  (cytosol)

(aminomethyl)phosphonate degradation
1. diphosphate phosphohydrolase, EC 3.6.1.1
   H2O + PPi -> 2 Phosphate + H+  (cytosol)
   Genes: CCY73562.1

D-arabinose degradation II
1. D-arabinose aldose-ketose-isomerase, EC 5.3.1.3
   D-Arabinose <-> D-Ribulose  (cytosol)
   Genes: CCY73026.1

Taurine and hypotaurine metabolism
1. ATP:acetate phosphotransferase, EC 2.7.2.1, 2.7.2.15
   ATP + Acetate <-> Acetylphosphate + ADP  (cytosol)
   Genes: CCY72537.1

L-lysine biosynthesis I
1. L-Aspartate-4-semialdehyde hydro-lyase (adding pyruvate and cyclizing), EC 4.2.1.52
   L-Aspartate4-semialdehyde + Pyruvate -> Dihydrodipicolinate + 2 H2O + H+  (cytosol)
   Genes: CCY72909.1

Riboflavin metabolism
1. ATP:riboflavin 5'-phosphotransferase, EC 2.7.1.26
   Riboflavin + ATP -> FMN + ADP + H+  (cytosol)
   Genes: CCY72759.1
2. ATP:FMN adenylyltransferase, EC 2.7.7.2
   ATP + FMN -> FAD + PPi  (cytosol)
   Genes: CCY72759.1

Carbon fixation in photosynthetic organisms
1. Sedoheptulose 1,7-bisphosphate D-glyceraldehyde-3-phosphate-lyase, EC 4.1.2.-, 4.1.2.13
   Sedoheptulose 1,7-bisphosphate <-> D-Erythrose4-phosphate + Glycerone-phosphate  (cytosol)
   Genes: CCY73055.1
2. D-Fructose 6-phosphate:D-glyceraldehyde-3-phosphate glycolaldehyde transferase, EC 2.2.1.1
   D-fructose-6-phosphate + Glyceraldehyde3-phosphate <-> D-Xylulose5-phosphate + D-Erythrose4-phosphate  (cytosol)
   Genes: CCY74876.1 or CCY74878.1

Sulfur metabolism
1. thiosulfate:cyanide sulfurtranserase, EC 2.8.1.1
   HCN + H2S2O3 <-> Thiocyanate + H+ + Sulfite  (cytosol)
   Genes: CCY74521.1
2. adenosine 3',5'-bisphosphate,sulfite:oxidized-thioredoxin oxidoreductase (3'-phosphoadenosine-5'-phosphosulfate -forming), EC 1.8.4.8
   3-phosphoadenylylsulfate + trdrd -> Adenosine 3-5-bisphosphate + H+ + Sulfite + trdox  (cytosol)
   Genes: CCY72984.1

Aminoacyl-tRNA biosynthesis
1. L-Proline:tRNA(Pro) ligase (AMP-forming), EC 6.1.1.15
   tRNA(Pro) + ATP + L-Proline -> L-Prolyl-tRNA(Pro) + PPi + AMP + 2 H+  (cytosol)
   Genes: CCY72444.1

rubber biosynthesis
1. Farnesyl diphosphate:Isopentenyl diphosphate farnesyl cistransferase, EC 2.5.1.-
   Farnesyldiphosphate + Isopentenyldiphosphate -> trans,trans,cis-Geranylgeranyl diphosphate + PPi + H+  (cytosol)
   Genes: CCY73965.1

glycerol degradation V
1. Phosphoenolpyruvate:glycerone phosphotransferase, EC 2.7.1.121
   Glycerone + Phosphoenolpyruvate <-> Pyruvate + Glycerone-phosphate  (cytosol)
   Genes: CCY74698.1 or CCY72801.1

D-Glutamine and D-glutamate metabolism
1. UDP-N-acetylmuramate:L-alanine ligase (ADP-forming), EC 6.3.2.8
   UDP-MurNAc + ATP + L-Alanine -> UDP-N-acetylmuramoyl-L-alanine + ADP + Phosphate + H+  (cytosol)
   Genes: CCY72889.1
2. UDP-N-acetylmuramoyl-L-alanine:D-glutamate ligase(ADP-forming), EC 6.3.2.9
   D-Glutamate + ATP + UDP-N-acetylmuramoyl-L-alanine -> ADP + Phosphate + H+ + UDP-N-acetylmuramoyl-L-alanyl-D-glutamate  (cytosol)
   Genes: CCY72534.1 or CCY72533.1

Glutathione metabolism
1. L-cysteinylglycine dipeptidase, EC 3.4.11.1, 3.4.11.2, 3.4.11.23
   Cys-Gly + H2O <-> Glycine + L-Cysteine  (cytosol)
   Genes: CCY74168.1 or CCY73589.1

ATP biosynthesis
1. F(1)-ATPase, EC 3.6.3.14, 7.1.2.2
   ADP [cytosol] + Phosphate [cytosol] + 4 H+ [extracellular space] <-> H2O [cytosol] + ATP [cytosol] + 3 H+ [cytosol]
   Genes: CCY73581.1 or CCY73579.1 or CCY75038.1 or CCY75039.1 or CCY73580.1 or (CCY75043.1 and (CCY73584.1 or CCY74498.1) and (CCY74499.1 or CCY73583.1) and CCY74496.1 and (CCY73582.1 or CCY74502.1))

D-Alanine metabolism
1. alanine racemase, EC 5.1.1.1
   L-Alanine <-> D-Alanine  (cytosol)
   Genes: CCY73101.1
2. D-AlanineD-Alanine ligase (ADP-forming), EC 6.3.2.4
   ATP + 2 D-Alanine -> ADP + Phosphate + H+ + Ala-Ala  (cytosol)
   Genes: CCY72883.1

superpathway of methylglyoxal degradation
1. D-lactate dehydrogenase, EC 1.1.-.-, 1.1.2.4, 1.1.5.-
   Ubiquinone-8 + D-Lactate -> Ubiquinol-8 + Pyruvate  (cytosol)
   Genes: CCY72559.1

ophiobolin F biosynthesis
1. geranylgeranyl-diphosphate:isopentenyl-diphosphate transtransferase, EC 2.5.1.81
   Geranylgeranyl diphosphate + Isopentenyldiphosphate -> pendp + PPi + H+  (cytosol)
   Genes: CCY74872.1

Benzoate degradation
1. 4-Carboxymuconolactone carboxy-lyase, EC 4.1.1.44
   4-Carboxymuconolactone + H+ -> 3-oxoadipate-enol-lactone + CO2  (cytosol)
   Genes: CCY73532.1

Glycerolipid metabolism
1. Glycerol:NAD+ oxidoreductase, EC 1.1.1.-, 1.1.1.1, 1.1.1.21
   Glycerol + NAD <-> NADH + H+ + D-Glyceraldehyde  (cytosol)
   Genes: CCY73063.1 or CCY74043.1 or CCY73742.1

Lipopolysaccharide biosynthesis
1. (R)-3-Hydroxytetradecanoly-[acyl-carrier-protein]:UDP-N-acetyl-glucosamine 3-O-(3-hydroxytetradecanoyl)transferase, EC 2.3.1.129
   UDP-N-acetylglucosamine + H+ + HMA -> UDP-3-O-(beta-hydroxymyristoyl)-N-acetylglucosamine + ACP  (cytosol)
   Genes: CCY73297.1

9-decynoate biosynthesis
1. acyl-[acyl-carrier-protein] synthetase  (n-C10:0), EC 6.2.1.20
   Decanoate + ATP + ACP -> PPi + AMP + H+ + Decanoyl-ACP  (cytosol)
   Genes: CCY73297.1

sedoheptulose bisphosphate bypass
1. ATP:Sedoheptulose 7-phosphate 1-phosphotransferase, EC 2.7.1.11
   ATP + Sedoheptulose7-phosphate -> ADP + H+ + Sedoheptulose 1,7-bisphosphate  (cytosol)
   Genes: CCY72983.1 or CCY72966.1 or CCY72967.1

thiamine diphosphate biosynthesis I (E. coli)
1. thiamin phosphate synthase, EC 2.5.1.3
   (2R,5Z)-4-methyl-5-[2-(phosphonatooxy)ethylidene]-2,5-dihydro-1,3-thiazole-2-carboxylate + 2 H+ + 4-Amino-2-methyl-5-diphosphomethylpyrimidine -> CO2 + PPi + Thiamine phosphate  (cytosol)
   Genes: CCY73871.1

S-methyl-5'-thioadenosine degradation III
1. S-methyl-5'-thioadenosine amidohydrolase, EC 3.5.4.31
   H2O + H+ + 5-Methylthioadenosine -> 5'-Deoxy-5'-methylthioinosine + NH3  (cytosol)
   Genes: CCY74054.1 or CCY74054.1

methylerythritol phosphate pathway I
1. rxn43581_c0, EC 1.17.7.3
   1-Hydroxy-2-methyl-2-butenyl 4-diphosphate + Oxidized-flavodoxins + H2O <-> Reduced-flavodoxins + 2 H+ + 2-C-methyl-D-erythritol2-4-cyclodiphosphate  (cytosol)
   Genes: CCY73961.1

glycogen degradation I
1. maltodextrin phosphorylase, EC 2.4.1.1
   Phosphate + Maltotetraose -> Glucose-1-phosphate + Amylotriose  (cytosol)
   Genes: CCY74651.1 or CCY72302.1 or CCY72456.1 or CCY72455.1

Tryptophan metabolism
1. rxn02989
   2-Amino-3-carboxymuconate semialdehyde -> H2O + Quinolinate  (cytosol)

L-lysine degradation VII
1. RXN-8243
   H2O2 + 2-Oxo-6-aminocaproate -> 5-Aminopentanoate + H2O + CO2  (cytosol)

poly(ribitol phosphate) wall teichoic acid biosynthesis I (B. subtilis)
1. UDP-N-acetyl-D-mannosamine:N-acetyl-beta-D-glucosaminyldiphosphoundecaprenol beta-1,4-N-acetylmannosaminyltransferase, EC 2.4.1.187
   UDP-N-acetyl-D-mannosamine + Undecaprenyl diphospho N-acetyl-glucosamine -> UDP + N-Acetyl-beta-D-mannosaminyl-1,4-N-acetyl-D- glucosaminyldiphosphoundecaprenol  (cytosol)

enterobacterial common antigen biosynthesis
1. UDP-N-acetyl-D-glucosamine:undecaprenyl-phosphate N-acetyl-D-glucosamine phosphotransferase, EC 2.7.8.33
   UDP-N-acetylglucosamine + Undecaprenylphosphate -> UMP + Undecaprenyl diphospho N-acetyl-glucosamine  (cytosol)

trehalose biosynthesis I
1. UDPglucose:D-glucose-6-phosphate 1-alpha-D-glucosyltransferase, EC 2.4.1.15
   UDP + Trehalose 6-phosphate -> UDP-glucose + D-glucose-6-phosphate  (cytosol)

Tyrosine metabolism
1. L-tyrosine:pyruvate aminotransferase, EC 2.6.1.58
   Pyruvate + L-Tyrosine -> L-Alanine + p-hydroxyphenylpyruvate  (cytosol)

mixed acid fermentation
1. phosphate:oxaloacetate carboxy-lyase (phosphorylating), EC 4.1.1.31
   Phosphate + Oxaloacetate -> Phosphoenolpyruvate + H2CO3  (cytosol)